Steroid biosynthesis in Liquorilactobacillus ghanensis DSM 18630
Subsystem of Lactobacillus ghanensis DSM 18630 (Tjmoutinho/Lactobacillus), a genome-scale metabolic model of Liquorilactobacillus ghanensis DSM 18630. It holds 3 reactions and 1 gene.
The model file names no subsystems; reactions are grouped by the subsystem or pathway that their identifiers have in BiGG, VMH, KEGG or MetaCyc, so a group may be only a fragment of its pathway.

reaction | equation | compartment | EC | gene rule | PMID
rxn07312_c: rxn07312 | S-Adenosyl-L-methionine + Cycloartenol <-> S-Adenosyl-homocysteine + H+ + 24-Methylenecycloartanol | cytosol | 2.1.1.41 | 1423750_._3_._peg_._1629 | -
rxn03063_c: S-Adenosyl-L-methionine:zymosterol C-methyltransferase | S-Adenosyl-L-methionine + Zymosterol <-> S-Adenosyl-homocysteine + H+ + Fecosterol | cytosol | 2.1.1.41 | 1423750_._3_._peg_._1629 | -
rxn02290_c: (S)-2,3-Epoxysqualene mutase (cyclizing, lanosterol-forming) | Lanosterol -> Squalene 2,3-oxide | cytosol | 5.4.99.7 | - | -